# Cardiolipin Biosynthesis CL(20:4(5Z,8Z,11Z,14Z)/22:5(7Z,10Z,13Z,16Z,19Z)/18:1(9Z)/18:2(9Z,12Z)) (SMP0254889)

Organism: Homo sapiens
Category: Metabolite Pathway / Metabolic

## Reactions among these elements
1. Dihydroxyacetone phosphate + NADH => Glycerol 3-phosphate + NAD; catalysed by Glycerol-3-phosphate dehydrogenase [NAD(+)], cytoplasmic (GPD1)
2. Arachidonyl-CoA + Glycerol 3-phosphate => Coenzyme A + LysoPA(20:4(5Z,8Z,11Z,14Z)/0:0); catalysed by Glycerol-3-phosphate acyltransferase (GPAM)
3. LysoPA(20:4(5Z,8Z,11Z,14Z)/0:0) + Clupanodonoyl-CoA => PA(20:4(5Z,8Z,11Z,14Z)/22:5(7Z,10Z,13Z,16Z,19Z)) + Coenzyme A; catalysed by 1-Acyl-sn-glycerol-3-phosphate acyltransferase epsilon (AGPAT5)
4. Cytidine triphosphate + PA(20:4(5Z,8Z,11Z,14Z)/22:5(7Z,10Z,13Z,16Z,19Z)) => Pyrophosphate + CDP-DG(20:4(5Z,8Z,11Z,14Z)/22:5(7Z,10Z,13Z,16Z,19Z)); catalysed by Phosphatidate cytidylyltransferase 2 (CDS2)
5. CDP-DG(20:4(5Z,8Z,11Z,14Z)/22:5(7Z,10Z,13Z,16Z,19Z)) + Glycerol 3-phosphate => PGP(20:4(5Z,8Z,11Z,14Z)/22:5(7Z,10Z,13Z,16Z,19Z)) + Cytidine monophosphate; catalysed by CDP-diacylglycerol--glycerol-3-phosphate 3-phosphatidyltransferase, mitochondrial (PGS1)

## Proteins
Glycerol-3-phosphate dehydrogenase [NAD(+)], cytoplasmic (GPD1, P21695); 1-Acyl-sn-glycerol-3-phosphate acyltransferase epsilon (AGPAT5, Q9NUQ2); Phosphatidate cytidylyltransferase 2 (CDS2, O95674); CDP-diacylglycerol--glycerol-3-phosphate 3-phosphatidyltransferase, mitochondrial (PGS1, Q32NB8); Phosphatidylglycerophosphatase and protein-tyrosine phosphatase 1 (PTPMT1, Q8WUK0); Cardiolipin synthase (CRLS1, Q9UJA2); Glycerol-3-phosphate acyltransferase

## Genes in the diagram
GPAM

## Metabolites
Arachidonyl-CoA; CDP-DG(18:1(9Z)/18:2(9Z,12Z)); CDP-DG(20:4(5Z,8Z,11Z,14Z)/22:5(7Z,10Z,13Z,16Z,19Z)); Clupanodonoyl-CoA; Coenzyme A; Cytidine monophosphate; Cytidine triphosphate; Dihydroxyacetone phosphate; Glycerol 3-phosphate; Hydrogen Ion; LysoPA(20:4(5Z,8Z,11Z,14Z)/0:0); NAD; NADH; PA(20:4(5Z,8Z,11Z,14Z)/22:5(7Z,10Z,13Z,16Z,19Z)); PG(16:0/16:0); PGP(20:4(5Z,8Z,11Z,14Z)/22:5(7Z,10Z,13Z,16Z,19Z)); Phosphate; Pyrophosphate; Water

## Description
Cardiolipin (CL) is an important component of the inner mitochondrial membrane where it constitutes about 20% of the total lipid composition. It is essential for the optimal function of numerous enzymes that are involved in mitochondrial energy metabolism (Wikipedia). Cardiolipin biosynthesis occurs mainly in the mitochondria, but there also exists an alternative synthesis route for CDP-diacylglycerol that takes place in the endoplasmic reticulum. This second route may supplement this pathway. All membrane-localized enzymes are coloured dark green in the image. First, dihydroxyacetone phosphate (or glycerone phosphate) from glycolysis is used by the cytosolic enzyme glycerol-3-phosphate dehydrogenase [NAD(+)] to synthesize sn-glycerol 3-phosphate. Second, the mitochondrial outer membrane enzyme glycerol-3-phosphate acyltransferase esterifies an acyl-group to the sn-1 position of sn-glycerol 3-phosphate to form 1-acyl-sn-glycerol 3-phosphate (lysophosphatidic acid or LPA). Third, the enzyme 1-acyl-sn-glycerol-3-phosphate acyltransferase converts LPA into phosphatidic acid (PA or 1,2-diacyl-sn-glycerol 3-phosphate) by esterifying an acyl-group to the sn-2 position of the glycerol backbone. PA is then transferred to the inner mitochondrial membrane to continue cardiolipin synthesis. Fourth, magnesium-dependent phosphatidate cytidylyltransferase catalyzes the conversion of PA into CDP-diacylglycerol. Fifth, CDP-diacylglycerol--glycerol-3-phosphate 3-phosphatidyltransferase synthesizes phosphatidylglycerophosphate (PGP). Sixth, phosphatidylglycerophosphatase and protein-tyrosine phosphatase dephosphorylates PGP to form phosphatidylglycerol (PG). Last, cardiolipin synthase catalyzes the synthesis of cardiolipin by transferring a phosphatidyl group from a second CDP-diacylglycerol to PG. It requires a divalent metal cation cofactor.

## References
PMID 16678169, PMID 21173190, PMID 22409430, PMID 16460752, PMID 24549054, PMID 7772607, PMID 14702039, PMID 17974005